Organism: Mus musculus
Category: Metabolite Pathway / Metabolic
Propagated by homology from SMP0016288

Summary
A triglyceride (TG, triacylglycerol, TAG, or triacylglyceride) is an ester derived from glycerol and three fatty acids. Triglycerides are the main constituents of body fat in humans and other animals, as well as vegetable fat. They are also present in the blood to enable the bidirectional transference of adipose fat and blood glucose from the liver, and are a major component of human skin oils (Wikipedia). De novo biosynthesis of triglycerides is also known as the phosphatidic acid pathway, and it is mainly associated with the liver and adipose tissue. All membrane-localized enzymes are coloured dark green in the image. First, dihydroxyacetone phosphate (or glycerone phosphate) from glycolysis is used by the cytosolic enzyme glycerol-3-phosphate dehydrogenase [NAD(+)] to synthesize sn-glycerol 3-phosphate. Second, the mitochondrial outer membrane enzyme glycerol-3-phosphate acyltransferase esterifies an acyl-group to the sn-1 position of sn-glycerol 3-phosphate to form 1-acyl-sn-glycerol 3-phosphate (lysophosphatidic acid or LPA). The next three steps are localized to the endoplasmic reticulum membrane. The enzyme 1-acyl-sn-glycerol-3-phosphate acyltransferase converts LPA into phosphatidic acid (1,2-diacyl-sn-glycerol 3-phosphate) by esterifying an acyl-group to the sn-2 position of the glycerol backbone. Next, magnesium-dependent phosphatidate phosphatase catalyzes the conversion of phosphatidic acid into diacylglycerol. Last, the enzyme diacylglycerol O-acyltransferase synthesizes triacylglycerol from diacylglycerol and a fatty acyl-CoA.

Steps
1. NADH + Dihydroxyacetone phosphate + Hydrogen Ion => NAD + Glycerol 3-phosphate; catalysed by Glycerol-3-phosphate dehydrogenase [NAD(+)], cytoplasmic (Gpd1)
2. Tetradecanoyl-CoA + Glycerol 3-phosphate => Coenzyme A + LPA(14:0/0:0); catalysed by Glycerol-3-phosphate acyltransferase 1, mitochondrial (Gpam)
3. Transport: LPA(14:0/0:0) [Mitochondrial Outer Membrane] => LPA(14:0/0:0) [Endoplasmic Reticulum Membrane]
4. Stearoyl-CoA + LPA(14:0/0:0) => Coenzyme A + PA(14:0/18:0); catalysed by 1-acyl-sn-glycerol-3-phosphate acyltransferase beta (Agpat2)
5. Water + PA(14:0/18:0) => DG(14:0/18:0/0:0) + Phosphate; catalysed by Phosphatidate phosphatase LPIN1 (Lpin1)
6. DG(14:0/18:0/0:0) + Erucoyl-CoA => Coenzyme A + TG(14:0/18:0/22:1(13Z)); catalysed by Diacylglycerol O-acyltransferase 1 (Dgat1)

Linked pathways
Glycolysis via Dihydroxyacetone phosphate

Proteins
Diacylglycerol O-acyltransferase 1 (Dgat1, Q9Z2A7); Glycerol-3-phosphate acyltransferase 1, mitochondrial (Gpam, Q61586); Phosphatidate phosphatase LPIN1 (Lpin1, Q91ZP3); 1-acyl-sn-glycerol-3-phosphate acyltransferase beta (Agpat2, Q8K3K7); Glycerol-3-phosphate dehydrogenase [NAD(+)], cytoplasmic (Gpd1, P13707)

Metabolites
Coenzyme A; DG(14:0/18:0/0:0); Dihydroxyacetone phosphate; Erucoyl-CoA; Glycerol 3-phosphate; Hydrogen Ion; LPA(14:0/0:0); NAD; NADH; PA(14:0/18:0); Phosphate; Stearoyl-CoA; TG(14:0/18:0/22:1(13Z)); Tetradecanoyl-CoA; Water

References
PMID 8944226, PMID 3027100, PMID 3755721, PMID 3015943, PMID 11792863, PMID 11138012, PMID 16141072

Pathway: De Novo Triacylglycerol Biosynthesis TG(14:0/18:0/22:1(13Z)) (SMP0064052, PW065062)